iIT341 (areias03/tmCOM): Menaquinone Biosynthesis
Organism: Helicobacter pylori 26695
8 reactions and 1 gene.

reaction | equation | compartment | EC | gene rule | PMID
Isochorismate Synthase | chorismate → Isochorismate | cytosol | - | - | -
_2-succinyl-6-hydroxy-2,4-cyclohexadiene 1-carboxylate synthase | Isochorismate + Succinate semialdehyde-thiamin diphosphate anion → 2-Succinyl-6-hydroxy-2,4-cyclohexadiene-1-carboxylate + Pyruvate + Thiamine diphosphate | cytosol | - | - | -
O-succinylbenzoate-CoA synthase | 2-Succinyl-6-hydroxy-2,4-cyclohexadiene-1-carboxylate → o-Succinylbenzoate + H2O | cytosol | 4.2.1.113 | - | -
o-succinylbenzoate-CoA ligase | o-Succinylbenzoate + CoA + ATP → AMP + Diphosphate + O-Succinylbenzoyl-CoA | cytosol | 6.2.1.26 | - | -
naphthoate synthase | O-Succinylbenzoyl-CoA → 1,4-Dihydroxy-2-naphthoate + CoA | cytosol | 4.1.3.36 | - | -
_1,4-dihydroxy-2-naphthoate octaprenyltransferase | 1,4-Dihydroxy-2-naphthoate + all-trans-Octaprenyl diphosphate → Diphosphate + H+ + 2-Demethylmenaquinone 6 + CO2 | cytosol | - | - | -
S-adenosylmethione | S-Adenosyl-L-methionine + 2-Demethylmenaquinone 6 → H+ + Menaquinone 6 + S-Adenosyl-L-homocysteine | cytosol | - | HP1483 | -
_2-oxoglutarate decarboxylase | H+ + 2-Oxoglutarate + Thiamine diphosphate → Succinate semialdehyde-thiamin diphosphate anion + CO2 | cytosol | 4.1.1.71 | - | -